Cardiolipin Biosynthesis CL(8:0/18:0/24:0/i-24:0) (SMP0239502)

Organism: Homo sapiens
Category: Metabolite Pathway / Metabolic

Description
Cardiolipin (CL) is an important component of the inner mitochondrial membrane where it constitutes about 20% of the total lipid composition. It is essential for the optimal function of numerous enzymes that are involved in mitochondrial energy metabolism (Wikipedia). Cardiolipin biosynthesis occurs mainly in the mitochondria, but there also exists an alternative synthesis route for CDP-diacylglycerol that takes place in the endoplasmic reticulum. This second route may supplement this pathway. All membrane-localized enzymes are coloured dark green in the image. First, dihydroxyacetone phosphate (or glycerone phosphate) from glycolysis is used by the cytosolic enzyme glycerol-3-phosphate dehydrogenase [NAD(+)] to synthesize sn-glycerol 3-phosphate. Second, the mitochondrial outer membrane enzyme glycerol-3-phosphate acyltransferase esterifies an acyl-group to the sn-1 position of sn-glycerol 3-phosphate to form 1-acyl-sn-glycerol 3-phosphate (lysophosphatidic acid or LPA). Third, the enzyme 1-acyl-sn-glycerol-3-phosphate acyltransferase converts LPA into phosphatidic acid (PA or 1,2-diacyl-sn-glycerol 3-phosphate) by esterifying an acyl-group to the sn-2 position of the glycerol backbone. PA is then transferred to the inner mitochondrial membrane to continue cardiolipin synthesis. Fourth, magnesium-dependent phosphatidate cytidylyltransferase catalyzes the conversion of PA into CDP-diacylglycerol. Fifth, CDP-diacylglycerol--glycerol-3-phosphate 3-phosphatidyltransferase synthesizes phosphatidylglycerophosphate (PGP). Sixth, phosphatidylglycerophosphatase and protein-tyrosine phosphatase dephosphorylates PGP to form phosphatidylglycerol (PG). Last, cardiolipin synthase catalyzes the synthesis of cardiolipin by transferring a phosphatidyl group from a second CDP-diacylglycerol to PG. It requires a divalent metal cation cofactor.

Proteins
Glycerol-3-phosphate dehydrogenase [NAD(+)], cytoplasmic (GPD1, P21695); 1-Acyl-sn-glycerol-3-phosphate acyltransferase epsilon (AGPAT5, Q9NUQ2); Phosphatidate cytidylyltransferase 2 (CDS2, O95674); CDP-diacylglycerol--glycerol-3-phosphate 3-phosphatidyltransferase, mitochondrial (PGS1, Q32NB8); Phosphatidylglycerophosphatase and protein-tyrosine phosphatase 1 (PTPMT1, Q8WUK0); Cardiolipin synthase (CRLS1, Q9UJA2); Glycerol-3-phosphate acyltransferase

Genes in the diagram
GPAM

Metabolites
Coenzyme A; Cytidine monophosphate; Cytidine triphosphate; Dihydroxyacetone phosphate; Glycerol 3-phosphate; Hydrogen Ion; LysoPA(8:0/0:0); NAD; NADH; Octanoyl-CoA; PA(8:0/18:0); PG(16:0/16:0); Phosphate; Pyrophosphate; Stearoyl-CoA; Water

Reactions among these elements
1. Dihydroxyacetone phosphate + NADH => Glycerol 3-phosphate + NAD; enzyme: Glycerol-3-phosphate dehydrogenase [NAD(+)], cytoplasmic (GPD1)
2. Octanoyl-CoA + Glycerol 3-phosphate => Coenzyme A + LysoPA(8:0/0:0); enzyme: Glycerol-3-phosphate acyltransferase (GPAM)
3. LysoPA(8:0/0:0) + Stearoyl-CoA => Coenzyme A + PA(8:0/18:0); enzyme: 1-Acyl-sn-glycerol-3-phosphate acyltransferase epsilon

References
PMID 16678169, PMID 21173190, PMID 22409430, PMID 16460752, PMID 24549054, PMID 7772607, PMID 14702039, PMID 17974005